Lysine biosynthesis in Francisella tularensis subsp. tularensis SCHU S4
Subsystem of 177416.18 (emmamglass/PATHGENN), a genome-scale metabolic model of Francisella tularensis subsp. tularensis SCHU S4. It holds 5 reactions and 12 genes.
The model file names no subsystems; reactions are grouped by the subsystem or pathway that their identifiers have in BiGG, VMH, KEGG or MetaCyc, so a group may be only a fragment of its pathway.
Identifiers like ftl:FTL_0272 are KEGG genes, often of other species, which seem to stand in for this genome's matching genes.

reaction | equation | compartment | EC | gene rule | PMID
DAP-decarboxylase | meso-2,6-Diaminopimelate + H+ → CO2 + L-Lysine | cytosol | 4.1.1.20 | ftl:FTL_0272 or ftu:FTT_0027c or ftq:RO31_1785 | -
N6-(L-1,3-Dicarboxypropyl)-L-Lysine:Nad+ Oxidoreductase (L-Lysine-Forming) | Saccharopine + H2O + NAD ⇌ NADH + 2-Oxoglutarate + L-Lysine + H+ | cytosol | 1.5.1.7 | rle:RL0376 or bxe:Bxe_A1992 | -
2-Aminoadipic Aminotransferase | L-2-Aminoadipate + 2-Oxoglutarate ⇌ 2-Oxoadipate + L-Glutamate | cytosol | 2.6.1.39 | otk:C6570_02750 | -
Udp-N-Acetylmuramoyl-L-Alanyl-D-Glutamate:(L)-Meso-2,6-Diaminoheptanedioate Gamma-Ligase (Adp-Forming) | UDP-N-acetylmuramoyl-L-alanyl-D-glutamate + ATP + meso-2,6-Diaminopimelate → UDP-N-acetylmuramoyl-L-alanyl-D-gamma-glutamyl-meso-2-6-diaminopimelate + ADP + Phosphate + H+ | cytosol | 6.3.2.13 | ftu:FTT_0420 or mrm:A7982_03229 or lmt:LMRG_01187 | -
UDP-N-acetylmuramoyl-L-alanyl-D-glutamyl-meso-2,6-diaminopimeloyl-D-alanyl-D-alanine synthetase | ATP + Ala-Ala + UDP-N-acetylmuramoyl-L-alanyl-D-gamma-glutamyl-meso-2-6-diaminopimelate ⇌ UDP-N-acetylmuramoyl-L-alanyl-D-glutamyl-6-carboxy-L-lysyl-D-alanyl- D-alanine + ADP + Phosphate + H+ | cytosol | 6.3.2.10, 6.3.2.15 | net:Neut_0908 or halk:CUU95_12670 or ftu:FTT_0422 | -